Leptolyngbya_sp.O-77 (paromita98/RECONSTRUCTION-OF-GENOME-SCALE-METABOLIC-MODEL): genome-scale metabolic model of an organism or community that the file does not name (continued)
- assimilatory sulfate reduction II: 3, 2
- thiamine diphosphate biosynthesis II (Bacillus): 3, 2
- thiamine diphosphate biosynthesis I (E. coli): 3, 2
- L-tyrosine degradation I: 3, 2
- L-tyrosine biosynthesis I: 3, 2
- epoxysqualene biosynthesis: 3, 1
- beta-alanine degradation I: 3, 2
- myo-inositol degradation I: 3, 2
- D-xylose degradation IV: 3, 2
- L-arabinose degradation IV: 3, 2
- hydroxycinnamic acid tyramine amides biosynthesis: 3, 1
- (S)-reticuline biosynthesis II: 3, 2
- D-sorbitol degradation I: 3, 0
- mannitol cycle: 3, 0
- sucrose degradation VII (sucrose 3-dehydrogenase): 3, 0
- sucrose degradation I (sucrose phosphotransferase): 3, 0
- CMP-legionaminate biosynthesis I: 3, 2
- sulfide oxidation III (to sulfite): 3, 1
- sulfide oxidation IV (metazoa): 3, 1
- sulfur oxidation I (aerobic): 3, 1
- L-methionine biosynthesis I: 3, 1
- putrescine degradation V: 3, 7
- 2,4-dinitrotoluene degradation: 3, 3
- acrylate degradation II: 3, 1
- formaldehyde oxidation VII (THF pathway): 3, 2
- glycine betaine degradation II (mammalian): 3, 2
- aliphatic glucosinolate biosynthesis, side chain elongation cycle: 3, 2
- D-arabinose degradation V: 3, 2
- lactose and galactose degradation I: 3, 2
- adenosine ribonucleotides de novo biosynthesis: 3, 2
- L-isoleucine degradation I: 3, 1
- L-leucine degradation IV (Stickland reaction): 3, 1
- L-valine degradation III (oxidative Stickland reaction): 3, 1
- PWY-8184: 3, 1
- L-leucine degradation V (oxidative Stickland reaction): 3, 1
- mevalonate pathway II (archaea): 3, 2
- isoprene biosynthesis II (engineered): 3, 2
- mevalonate pathway III (archaea): 3, 2
- mevalonate pathway IV (archaea): 3, 2
- mevalonate pathway I: 3, 2
- N-acetylneuraminate and N-acetylmannosamine degradation II: 3, 1
- D-arabinose degradation I: 3, 5
- L-threonine biosynthesis: 3, 2
- CMP-8-amino-3,8-dideoxy-D-manno-octulosonate biosynthesis: 3, 2
- stellatic acid biosynthesis: 3, 1
- L-phenylalanine biosynthesis II: 3, 4
- L-tyrosine biosynthesis III: 3, 4
- methylglyoxal degradation I: 3, 2
- pyrimidine deoxyribonucleosides degradation: 3, 1
- L-arginine degradation VIII (arginine oxidase pathway): 3, 3
- neurosporene biosynthesis: 3, 1
- retinoate biosynthesis I: 3, 6
- dTDP-4-O-demethyl-beta-L-noviose biosynthesis: 3, 6
- dTDP-3-acetamido-3,6-dideoxy-alpha-D-glucose biosynthesis: 3, 6
- dTDP-alpha-D-mycaminose biosynthesis: 3, 6
- dTDP-L-daunosamine biosynthesis: 3, 6
- dTDP-sibirosamine biosynthesis: 3, 6
- allantoin degradation to ureidoglycolate I (urea producing): 3, 1
- allantoin degradation to ureidoglycolate II (ammonia producing): 3, 1
- cyanide detoxification I: 3, 0
- cyanide degradation: 3, 0
- phosphopantothenate biosynthesis II: 3, 1
- gamma-hexachlorocyclohexane degradation: 3, 4
- resorcinol degradation: 3, 4
- pentachlorophenol degradation: 3, 4
- 4-nitrophenol degradation II: 3, 4
- 4-sulfocatechol degradation: 3, 4
- chlorosalicylate degradation: 3, 4
- 2,4,6-trichlorophenol degradation: 3, 4
- 2,4,5-trichlorophenoxyacetate degradation: 3, 4
- 4-aminophenol degradation: 3, 4
- gamma-resorcylate degradation II: 3, 4
- gamma-resorcylate degradation I: 3, 4
- L-lysine degradation VI: 3, 0
- biotin biosynthesis from 8-amino-7-oxononanoate I: 3, 3
- factor 430 biosynthesis: 3, 2
- nicotine degradation IV: 3, 1
- taurine biosynthesis II: 3, 1
- S-methyl-5-thio-alpha-D-ribose 1-phosphate degradation II: 3, 2
- 5'-deoxyadenosine degradation II: 3, 1
- coenzyme B/coenzyme M regeneration I (methanophenazine-dependent): 3, 1
- lipid IVA biosynthesis (2,3-diamino-2,3-dideoxy-D-glucopyranose-containing): 3, 3
- phytosterol biosynthesis (plants): 3, 2
- thioredoxin pathway: 3, 1
- biotin-carboxyl carrier protein assembly: 3, 3
- L-glutamate degradation V (via hydroxyglutarate): 3, 1
- L-glutamate degradation XI (reductive Stickland reaction): 3, 1
- factor 420 biosynthesis II (mycobacteria): 3, 2
- 3PG-factor 420 biosynthesis: 3, 2
- Fe(II) oxidation: 2, 9
- PWY2B4Q-9: 2, 21
- arsenate detoxification III (mycothiol): 2, 30
- oleandomycin activation/inactivation: 2, 21
- arsenate detoxification II: 2, 30
- roxarsone degradation I: 2, 30
- PWY-8421: 2, 21
- PWY-8422: 2, 21
- PWY-8423: 2, 21
- PI-ABC-TRANS: 2, 23
- NA-F0F1ATPSYN: 2, 22
- CO2 fixation into oxaloacetate (anaplerotic): 2, 8
- NAD biosynthesis III (from nicotinamide): 2, 0
- NAD salvage pathway IV (from nicotinamide riboside): 2, 0
- flavin biosynthesis IV (mammalian): 2, 1
- ethylene biosynthesis I (plants): 2, 1
- L-methionine degradation I (to L-homocysteine): 2, 1
- 2'-deoxymugineic acid phytosiderophore biosynthesis: 2, 1
- S-adenosyl-L-methionine biosynthesis: 2, 1
- adenosine nucleotides degradation III: 2, 1
- L-lactaldehyde degradation (aerobic): 2, 4
- lactate biosynthesis (archaea): 2, 4
- methylglyoxal degradation VII: 2, 7
- methylglyoxal degradation V: 2, 4
- L-rhamnose degradation II: 2, 4
- reductive monocarboxylic acid cycle: 2, 1
- L-malate degradation II: 2, 1
- protocatechuate degradation I (meta-cleavage pathway): 2, 5
- L-threonine degradation V: 2, 1
- 2-aminoethylphosphonate degradation I: 2, 2
- 2-hydroxypenta-2,4-dienoate degradation: 2, 2
- triethylamine degradation: 2, 2
- sulfoacetaldehyde degradation IV: 2, 2
- methanogenesis from acetate: 2, 2
- gallate degradation III (anaerobic): 2, 2
- acetate and ATP formation from acetyl-CoA I: 2, 2
- sulfoacetaldehyde degradation I: 2, 2
- pyruvate fermentation to acetate II: 2, 2
- sulfolactate degradation II: 2, 2
- lactate fermentation to acetate, CO2 and hydrogen (Desulfovibrionales): 2, 2
- L-glutamine degradation I: 2, 2
- L-glutamate biosynthesis I: 2, 2
- L-alanine degradation II (to D-lactate): 2, 3
- L-arabinose degradation III: 2, 6
- D-xylose degradation III: 2, 6
- D-xylose degradation V: 2, 6
- teichuronic acid biosynthesis (B. subtilis 168): 2, 2
- adipate biosynthesis: 2, 1
- adipate degradation: 2, 1
- 6-hydroxymethyl-dihydropterin diphosphate biosynthesis III (Chlamydia): 2, 1
- 3-dehydroquinate biosynthesis II (archaea): 2, 1
- spermidine biosynthesis II: 2, 1
- grixazone biosynthesis: 2, 1
- platensimycin biosynthesis: 2, 1
- cremeomycin biosynthesis: 2, 1
- PWY-6559-2: 2, 1
- glutathione-mediated detoxification I: 2, 2
- glutathione-mediated detoxification II: 2, 2
- glutathione degradation (DUG pathway-yeast): 2, 2
- felinine and 3-methyl-3-sulfanylbutan-1-ol biosynthesis: 2, 2
- glutathione biosynthesis: 2, 2
- ophthalmate biosynthesis: 2, 2
- dissimilatory sulfate reduction I (to hydrogen sufide)): 2, 1
- sulfite oxidation III: 2, 1
- assimilatory sulfate reduction III: 2, 1
- selenate reduction: 2, 1
- N-3-oxalyl-L-2,3-diaminopropanoate biosynthesis: 2, 3
- vancomycin resistance II: 2, 1
- S-methyl-L-methionine cycle: 2, 1
- seleno-amino acid detoxification and volatilization I: 2, 1
- seleno-amino acid detoxification and volatilization II: 2, 1
- L-tryptophan degradation VIII (to tryptophol): 2, 1
- L-tyrosine degradation II: 2, 1
- 4-hydroxyphenylpyruvate biosynthesis: 2, 1
- L-tyrosine degradation IV (to 4-methylphenol): 2, 1
- atromentin biosynthesis: 2, 1
- indole-3-acetate biosynthesis VI (bacteria): 2, 1
- vancomycin resistance I: 2, 2
- 1,2-dichloroethane degradation: 2, 6
- 4-hydroxyphenylacetate degradation: 2, 5
- methanofuran biosynthesis: 2, 0
- betaxanthin biosynthesis (via dopamine): 2, 0
- betaxanthin biosynthesis: 2, 0
- catecholamine biosynthesis: 2, 0
- octopamine biosynthesis: 2, 0
- Amaryllidacea alkaloids biosynthesis: 2, 0
- L-dopa degradation II (bacterial): 2, 0
- glycine biosynthesis IV: 2, 1
- chitin degradation I (archaea): 2, 1
- urea degradation I: 2, 1
- nitrate reduction II (assimilatory): 2, 3
- L-cysteine biosynthesis IX (Trichomonas vaginalis): 2, 2
- PWY3: 2, 1
- glycine biosynthesis I: 2, 1
- anthranilate degradation III (anaerobic): 2, 1
- anthranilate degradation II (aerobic): 2, 1
- 2-heptyl-3-hydroxy-4(1H)-quinolone biosynthesis: 2, 1
- aurachin RE biosynthesis: 2, 1
- aurachin A, B, C and D biosynthesis: 2, 1
- acridone alkaloid biosynthesis: 2, 2
- methylglyoxal degradation III: 2, 1
- L-arabinose degradation II: 2, 1
- D-galactose degradation IV: 2, 1
- PRPP biosynthesis: 2, 1
- galactitol degradation: 2, 1
- pyrimidine ribonucleosides salvage II: 2, 2
- nitric oxide biosynthesis II (mammals): 2, 2
- canavanine biosynthesis: 2, 2
- lactose degradation III: 2, 1
- pyruvate fermentation to butanol II (engineered): 2, 1
- formate assimilation into 5,10-methylenetetrahydrofolate: 2, 1
- 4-hydroxymandelate degradation: 2, 4
- 4-hydroxybenzoate biosynthesis IV (plants): 2, 4
- S-methyl-5'-thioadenosine degradation II: 2, 2
- Rapoport-Luebering glycolytic shunt: 2, 2
- tetrahydrofolate salvage from 5,10-methenyltetrahydrofolate: 2, 1
- trans, trans-farnesyl diphosphate biosynthesis: 2, 1
- 4-aminobenzoate biosynthesis: 2, 3
- L-carnitine biosynthesis: 2, 5
- 3-dehydroquinate biosynthesis I: 2, 3
- phenylpropanoid biosynthesis: 2, 1
- chlorogenic acid biosynthesis I: 2, 1
- curcuminoid biosynthesis: 2, 1
- scopoletin biosynthesis: 2, 1
- coumarins biosynthesis (engineered): 2, 1
- phenylpropanoids methylation (ice plant): 2, 1
- avenanthramide biosynthesis: 2, 1
- L-arginine degradation XII: 2, 1
- methyl phomopsenoate biosynthesis: 2, 1
- Entner-Doudoroff shunt: 2, 1
- N-acetylneuraminate and N-acetylmannosamine degradation I: 2, 1
- L-lysine degradation III: 2, 6
- L-lysine degradation IV: 2, 6
- dTDP-D-forosamine biosynthesis: 2, 4
- dTDP-D-desosamine biosynthesis: 2, 4
- dTDP-3-acetamido-alpha-D-fucose biosynthesis: 2, 4
- dTDP-D-olivose, dTDP-D-oliose and dTDP-D-mycarose biosynthesis: 2, 4
- dTDP-L-olivose biosynthesis: 2, 4
- dTDP-L-mycarose biosynthesis: 2, 4
- dTDP-L-megosamine biosynthesis: 2, 4
- dTDP-D-beta-fucofuranose biosynthesis: 2, 4
- dTDP-N-acetylthomosamine biosynthesis: 2, 4
- dTDP-N-acetylviosamine biosynthesis: 2, 4
- dTDP-6-deoxy-alpha-D-allose biosynthesis: 2, 4
- dTDP-beta-L-4-epi-vancosamine biosynthesis: 2, 4
- dTDP-beta-L-digitoxose biosynthesis: 2, 4
- dTDP-D-ravidosamine and dTDP-4-acetyl-D-ravidosamine biosynthesis: 2, 4
- testosterone and androsterone degradation to androstendione: 2, 1
- glycerol degradation III: 2, 2
- heme degradation I: 2, 1
- quinate degradation II: 2, 2
- trimethylamine degradation: 2, 2
- glycine betaine biosynthesis I (Gram-negative bacteria): 2, 5
- choline degradation I: 2, 5
- glycine betaine biosynthesis III (plants): 2, 5
- glycine betaine biosynthesis II (Gram-positive bacteria): 2, 5
- beta-alanine biosynthesis IV: 2, 5
- salicortin biosynthesis: 2, 1
- L-methionine salvage from L-homocysteine: 2, 1
- creatinine degradation II: 2, 2
- coenzyme A biosynthesis II (eukaryotic): 2, 2
- biotin biosynthesis from 8-amino-7-oxononanoate II: 2, 2
- biotin biosynthesis from 8-amino-7-oxononanoate III: 2, 2
- heme b biosynthesis II (oxygen-independent): 2, 1
- heme b biosynthesis IV (Gram-positive bacteria): 2, 1
- thiamine diphosphate biosynthesis III (Staphylococcus): 2, 1
- thiamine diphosphate biosynthesis IV (eukaryotes): 2, 1
- thiamine salvage IV (yeast): 2, 1
- L-selenocysteine biosynthesis I (bacteria): 2, 2
- L-selenocysteine biosynthesis II (archaea and eukaryotes): 2, 2
- 4-nitrotoluene degradation II: 2, 3
- 4-chloronitrobenzene degradation: 2, 3
- 2-amino-3-carboxymuconate semialdehyde degradation to glutaryl-CoA: 2, 3
- 2-amino-3-carboxymuconate semialdehyde degradation to 2-hydroxypentadienoate: 2, 3
- 2-aminophenol degradation: 2, 3
- S-methyl-5-thio-alpha-D-ribose 1-phosphate degradation I: 2, 1
- proline to cytochrome bo oxidase electron transfer: 2, 5
- (5R)-carbapenem carboxylate biosynthesis: 2, 5
- 4-toluenesulfonate degradation I: 2, 4
- clavulanate biosynthesis: 2, 2
- cyanuric acid degradation II: 2, 1
- ubiquinol-6 biosynthesis from 4-hydroxybenzoate (eukaryotic): 2, 1
- ubiquinol-7 biosynthesis (prokaryotic): 2, 1
- ubiquinol-9 biosynthesis (prokaryotic): 2, 1
- ubiquinol-10 biosynthesis (prokaryotic): 2, 1
- ubiquinol-8 biosynthesis (eukaryotic): 2, 1
- ubiquinol-9 biosynthesis (eukaryotic): 2, 1
- ubiquinol-10 biosynthesis (eukaryotic): 2, 1
- ubiquinol-7 biosynthesis (eukaryotic): 2, 1
- ubiquinol-8 biosynthesis (prokaryotic): 2, 1
- plastoquinol-9 biosynthesis II: 2, 1
- ubiquinol-6 biosynthesis from 4-aminobenzoate (yeast): 2, 1
- chlorophyll a degradation I: 2, 1
- chlorophyll a degradation II: 2, 1
- chlorophyll a degradation III: 2, 1
- cholesterol biosynthesis (plants, early side-chain reductase): 2, 1
- zymosterol biosynthesis: 2, 1
- ergosterol biosynthesis II: 2, 1
- cholesterol biosynthesis (algae, late side-chain reductase): 2, 1
- 24-epi-campesterol, fucosterol, and clionasterol biosynthesis (diatoms): 2, 1
- cholesterol biosynthesis (diatoms): 2, 1
- 4-coumarate degradation (anaerobic): 2, 4
- vanillin and vanillate degradation I: 2, 4
- vanillin and vanillate degradation II: 2, 4
- 4-coumarate degradation (aerobic): 2, 4
- trans-caffeate degradation (aerobic): 2, 4
- bacteriochlorophyll a biosynthesis: 2, 1
- bacteriochlorophyll d biosynthesis: 2, 1
- bacteriochlorophyll c biosynthesis: 2, 1
- bacteriochlorophyll e biosynthesis: 2, 1
- chlorophyll cycle: 2, 1
- chlorophyll a biosynthesis III: 2, 1
- chlorophyll a2 biosynthesis: 2, 1
- chlorophyll b2 biosynthesis: 2, 1
- abscisic acid biosynthesis: 2, 1
- vitamin E biosynthesis (tocopherols): 2, 1
- vitamin E biosynthesis (tocotrienols): 2, 1
- candicidin biosynthesis: 2, 2
- NADH to cytochrome bo oxidase electron transfer II: 2, 3
- NADH to cytochrome bd oxidase electron transfer II: 2, 3
- nitrate reduction VIIIb (dissimilatory): 2, 3
- menaquinol-4 biosynthesis II: 2, 3
- nitrogen fixation I (ferredoxin): 2, 4
- polymyxin resistance: 2, 2
- 4-amino-2-methyl-5-diphosphomethylpyrimidine biosynthesis: 2, 1
- glycogen biosynthesis II (from UDP-D-Glucose): 2, 1
- glycolate and glyoxylate degradation II: 2, 2
- glycolate and glyoxylate degradation III: 2, 2
- protective electron sinks in the thylakoid membrane (PSII to PTOX): 2, 4
- L-alanine biosynthesis III: 2, 5
- molybdopterin biosynthesis: 2, 5
- [2Fe-2S] iron-sulfur cluster biosynthesis: 2, 5
- tRNA-uridine 2-thiolation and selenation (bacteria): 2, 5
- bis(guanylyl molybdopterin) cofactor sulfurylation: 2, 5
- cytidylyl molybdenum cofactor sulfurylation: 2, 5
- pyruvate fermentation to acetoin III: 1, 5
- acetaldehyde biosynthesis II: 1, 5
- arsenite oxidation I (respiratory): 1, 6
- arsenite to oxygen electron transfer (via azurin): 1, 6
- dipyrromethane cofactor biosynthesis: 1, 1
- UTP and CTP dephosphorylation II: 1, 21
- L-glutamate biosynthesis IV: 1, 3
- ascorbate recycling (cytosolic): 1, 1
- L-glutamine degradation II: 1, 3
- urea degradation II: 1, 2
- cyanate degradation: 1, 7
- carbon tetrachloride degradation II: 1, 1
- guadinomine B biosynthesis: 1, 1
- methylgallate degradation: 1, 1
- L-glutamate biosynthesis II: 1, 3
- L-glutamate biosynthesis III: 1, 3
- L-glutamate degradation X: 1, 3
- L-alanine degradation III: 1, 2
- L-alanine biosynthesis II: 1, 2
- PWY-8189: 1, 2
- trans-4-hydroxy-L-proline degradation II: 1, 5
- D-arabinose degradation III: 1, 5
- D-galacturonate degradation II: 1, 5
- D-galactarate degradation II: 1, 5
- D-glucarate degradation II: 1, 5
- D-glucuronate degradation II: 1, 5
- L-lyxonate degradation: 1, 5
- FeMo cofactor biosynthesis: 1, 1
- oxalate degradation IV: 1, 1
- UDP-alpha-D-glucuronate biosynthesis (from UDP-glucose): 1, 1
- glycine degradation (Stickland reaction): 1, 1
- glycine biosynthesis III: 1, 1
- L-alanine degradation IV: 1, 1
- L-alanine degradation I: 1, 1
- ansatrienin biosynthesis: 1, 1
- PWY-8072: 1, 1
- UDP-N-acetyl-D-galactosamine biosynthesis I: 1, 1
- PWY-8419: 1, 1
- 4-hydroxy-2-nonenal detoxification: 1, 1
- S-(6-hydroxy-4-methylhexan-4-yl)-L-cysteinylglycine biosynthesis: 1, 1
- indole glucosinolate activation (intact plant cell): 1, 1
- cyanide detoxification II: 1, 1
- 5,6-dimethylbenzimidazole biosynthesis I (aerobic): 1, 1
- roseoflavin biosynthesis: 1, 1
- L-arginine degradation IV (arginine decarboxylase/agmatine deiminase pathway): 1, 1
- arginine dependent acid resistance: 1, 1
- L-arginine degradation III (arginine decarboxylase/agmatinase pathway): 1, 1
- putrescine biosynthesis I: 1, 1
- putrescine biosynthesis II: 1, 1
- spermidine biosynthesis III: 1, 1
- D-cycloserine biosynthesis: 1, 2
- L-cysteine biosynthesis VII (from S-sulfo-L-cysteine): 1, 2
- PWY-8140: 1, 0
- formaldehyde oxidation IV (thiol-independent): 1, 2
- thiamine salvage I: 1, 1
- L-arginine degradation VII (arginase 3 pathway): 1, 1
- L-ornithine degradation I (L-proline biosynthesis): 1, 1
- L-proline biosynthesis II (from arginine): 1, 1
- L-histidine degradation V: 1, 3
- L-homophenylalanine biosynthesis: 1, 3
- staphyloxanthin biosynthesis: 1, 1
- 4,4'-diapolycopenedioate biosynthesis: 1, 1
- PWY-8274: 1, 1
- 4-aminobutanoate degradation IV: 1, 3
- 4-aminobutanoate degradation I: 1, 3
- N-methylpyrrolidone degradation: 1, 3
- nicotine degradation I (pyridine pathway): 1, 4
- 4-aminobutanoate degradation II: 1, 4
- nicotine degradation II (pyrrolidine pathway): 1, 4
- jadomycin biosynthesis: 1, 2
- L-cysteine biosynthesis III (from L-homocysteine): 1, 1
- L-cysteine degradation II: 1, 1
- glucosinolate biosynthesis from homomethionine: 1, 1
- glucosinolate biosynthesis from phenylalanine: 1, 1
- glucosinolate biosynthesis from tryptophan: 1, 1
- hydrogen sulfide biosynthesis II (mammalian): 1, 1
- glucosinolate biosynthesis from tyrosine: 1, 1
- homocysteine and cysteine interconversion: 1, 1
- S-(6-hydroxy-4-methylhexan-4-yl)-L-cysteinylglycine degradation: 1, 1
- glucosinolate biosynthesis from dihomomethionine: 1, 1
- glucosinolate biosynthesis from trihomomethionine: 1, 1
- glucosinolate biosynthesis from tetrahomomethionine: 1, 1
- glucosinolate biosynthesis from pentahomomethionine: 1, 1
- glucosinolate biosynthesis from hexahomomethionine: 1, 1
- glycerol-3-phosphate shuttle: 1, 1
- alginate biosynthesis I (algal): 1, 1
- alginate biosynthesis II (bacterial): 1, 1
- GDP-D-rhamnose biosynthesis: 1, 3
- GDP-N-formyl-alpha-D-perosamine biosynthesis: 1, 3
- GDP-6-deoxy-D-talose biosynthesis: 1, 3
- GDP-D-perosamine biosynthesis: 1, 3
- GDP-L-colitose biosynthesis: 1, 3
- GDP-mycosamine biosynthesis: 1, 3
- PWY-8225: 1, 3
- homoglutathione biosynthesis: 1, 1
- ergothioneine biosynthesis I (bacteria): 1, 1
- L-cysteine degradation III: 1, 2
- L-cysteine biosynthesis VIII (Thermococcus kodakarensis): 1, 1
- muropeptide degradation: 1, 1
- PWY-8359: 1, 1
- CDP-4-dehydro-3,6-dideoxy-D-glucose biosynthesis: 1, 1
- pyrimidine nucleobases salvage I: 1, 1
- glycerol degradation II: 1, 0
- D-tagatose degradation: 1, 1
- cannabinoid biosynthesis: 1, 1
- 4-oxopentanoate degradation: 1, 1
- 2-methyl-branched fatty acid beta-oxidation: 1, 1
- valproate beta-oxidation: 1, 1
- aldoxime degradation: 1, 1
- ceramide de novo biosynthesis: 1, 2
- sphingolipid biosynthesis (plants): 1, 2
- sphingolipid biosynthesis (yeast): 1, 2
- UDP-alpha-D-galacturonate biosynthesis I (from UDP-D-glucuronate): 1, 1
- L-ascorbate biosynthesis V (euglena, D-galacturonate pathway): 1, 1
- L-citrulline degradation: 1, 0
- L-ornithine degradation II (Stickland reaction): 1, 0
- ARGDEGRAD-PWY2: 1, 0
- aminopropanol phosphate biosynthesis II: 1, 1
- L-threonine degradation II: 1, 1
- UDP-beta-L-arabinose biosynthesis I (from UDP-alpha-D-xylose): 1, 1
- L-serine biosynthesis I: 1, 1
- L-arabinose degradation I: 1, 1
- D-arabinose degradation II: 1, 1
- ribitol degradation: 1, 1
- succinoglycan biosynthesis: 1, 1
- Salmonella enterica serotype O:4 O antigen biosynthesis (group B1): 1, 1
- Salmonella enterica serotype O:8 O antigen biosynthesis: 1, 1
- Salmonella enterica serotype O:9 O antigen biosynthesis: 1, 1
- Salmonella enterica serotype O:3,10 O antigen biosynthesis: 1, 1
- Salmonella enterica serotype O:9,46 O antigen biosynthesis: 1, 1
- Salmonella enterica serotype O:2 O antigen biosynthesis: 1, 1
- Salmonella enterica serotype O:9,46,27 O antigen biosynthesis: 1, 1
- Porphyromonas gingivalis O-LPS antigen biosynthesis: 1, 1
- methylamine degradation II: 1, 2
- D-arabitol degradation: 1, 1
- xylitol degradation: 1, 1
- D-xylose degradation I: 1, 1
- L-histidine degradation III: 1, 1
- geranyl diphosphate biosynthesis: 1, 1
- (3S)-linalool biosynthesis: 1, 1
- linalool biosynthesis I: 1, 1
- ipsdienol biosynthesis: 1, 1
- viridicatumtoxin biosynthesis: 1, 1
- (3R)-linalool biosynthesis: 1, 1
- L-glutamate degradation IX (via 4-aminobutanoate): 1, 1
- taurine degradation III: 1, 1
- bacilysin biosynthesis: 1, 1
- chloramphenicol biosynthesis: 1, 3
- 2,3-dihydroxybenzoate biosynthesis: 1, 1
- salicylate biosynthesis I: 1, 1
- salicylate biosynthesis II: 1, 1
- L-arginine degradation XI: 1, 1
- geranylgeranyl diphosphate biosynthesis: 1, 1
- fusicoccin A biosynthesis: 1, 1
- plaunotol biosynthesis: 1, 1
- paspaline biosynthesis: 1, 1
- brassicicene C biosynthesis: 1, 1
- ophiobolin F biosynthesis: 1, 1
- phytyl diphosphate biosynthesis: 1, 1
- rutin degradation: 1, 1
- DIBOA-glucoside biosynthesis: 1, 2
- D-xylose degradation VI: 1, 1
- L-arabinose degradation V: 1, 1
- phenylethylamine degradation II: 1, 4
- styrene degradation: 1, 4
- phenylethanol degradation: 1, 4
- catechol degradation to 2-hydroxypentadienoate II: 1, 2
- protocatechuate degradation III (para-cleavage pathway): 1, 2
- 4-amino-3-hydroxybenzoate degradation: 1, 2
- 2,3-dihydroxybenzoate degradation: 1, 2
- phenylmercury acetate degradation: 1, 1
- naphthalene degradation (aerobic): 1, 2
- carbaryl degradation: 1, 2
- D-galactonate degradation: 1, 1
- gallate biosynthesis: 1, 1
- quinate degradation I: 1, 1
- 8-amino-7-oxononanoate biosynthesis III: 1, 1
- 8-amino-7-oxononanoate biosynthesis II: 1, 1
- fructose degradation: 1, 0
- fucose degradation: 1, 1
- indolmycin biosynthesis: 1, 0
- phytate degradation II: 1, 1
- D-myo-inositol (1,3,4)-trisphosphate biosynthesis: 1, 1
- tetrahydromethanopterin biosynthesis: 1, 0
- 6-hydroxymethyl-dihydropterin diphosphate biosynthesis II (Methanocaldococcus): 1, 0
- vitamin K-epoxide cycle: 1, 1
- cuticular wax biosynthesis: 1, 1
- arachidonate metabolites biosynthesis: 1, 1
- L-arginine degradation II (AST pathway): 1, 1
- cyclohexanol degradation: 1, 3
- nylon-6 oligomer degradation: 1, 3
- adenosylcobinamide-GDP salvage from assorted adenosylcobamides: 1, 0
- acrylonitrile degradation II: 1, 1
- 4-aminobenzoate biosynthesis II: 1, 1
- PWY-8292: 1, 1
- sulfoquinovosyl diacylglycerol biosynthesis: 1, 1
- coenzyme M biosynthesis I: 1, 1
- taxol biosynthesis: 1, 1
- pyoverdine I biosynthesis: 1, 1
- rhizobactin 1021 biosynthesis: 1, 1
- ectoine degradation: 1, 1
- baumannoferrin biosynthesis: 1, 1
- sulfoacetaldehyde degradation II: 1, 1
- fatty acid biosynthesis (plant mitochondria): 1, 2
- mupirocin biosynthesis: 1, 2
- bryostatin biosynthesis: 1, 2
- pederin biosynthesis: 1, 2
- PWY-8438: 1, 2
- L-homocysteine biosynthesis: 1, 1
- L-glutamate biosynthesis V: 1, 2
- nitrate reduction VI (assimilatory): 1, 1
- NADH to cytochrome bd oxidase electron transfer I: 1, 3
- NADH to cytochrome bo oxidase electron transfer I: 1, 3
- palmitoleate biosynthesis IV (fungi and animals): 1, 2
- sorgoleone biosynthesis: 1, 2
- starch degradation IV: 1, 1
- queuosine biosynthesis: 1, 1
- queuosine biosynthesis III (queuosine salvage): 1, 1
- L-cysteine biosynthesis II (tRNA-dependent): 1, 1
- galactolipid biosynthesis I: 1, 1
- galactolipid biosynthesis II: 1, 1
- gala-series glycosphingolipids biosynthesis: 1, 1
- nitrogen fixation II (flavodoxin): 1, 3
- phospholipid remodeling (phosphatidylcholine, yeast): 1, 1
- atrazine degradation III: 1, 1
- patulin biosynthesis: 1, 1
- L-ascorbate biosynthesis I (L-galactose pathway): 1, 1
- PWY0-501-1: 1, 1
- lipoate biosynthesis and incorporation I: 1, 1
- lipoate biosynthesis and incorporation III (Bacillus): 1, 1
- lipoate biosynthesis and incorporation (yeast): 1, 1
- acetoin degradation: 1, 2
- L-malate degradation I: 1, 1
- L-homomethionine biosynthesis: 1, 2
- dimethylsulfoniopropanoate biosynthesis III (algae and phytoplankton): 1, 2
- ethylene biosynthesis III (microbes): 1, 2
- trans-4-hydroxy-L-proline degradation I: 1, 1
- cellulose biosynthesis: 1, 2
- diacylglyceryl-N,N,N-trimethylhomoserine biosynthesis: 1, 1
- uracil degradation III: 1, 1
- PWY-8120: 1, 1
- urate conversion to allantoin II: 1, 1
- tRNA splicing I: 1, 0
- mycothiol biosynthesis: 1, 1
- 1D-myo-inositol hexakisphosphate biosynthesis III (Spirodela polyrrhiza): 1, 1
- 1D-myo-inositol hexakisphosphate biosynthesis IV (Dictyostelium): 1, 1
- phosphatidylinositol biosynthesis I (bacteria): 1, 1
- di-myo-inositol phosphate biosynthesis: 1, 1
- 5,6-dimethylbenzimidazole biosynthesis II (anaerobic): 1, 1
- PWY-8095: 1, 1
- PWY-8096: 1, 1
- PWY-8097: 1, 1
- (1,4)-beta-D-xylan degradation: 1, 1

Biomass reaction Bacterial Gram-negative biomass reaction: 34.9229 H2O + 0.00394668 TPP + 40.1655 ATP + 0.00394668 NAD + 0.249808 L-Glutamate + 0.249808 L-Glutamine + 0.00394668 NADP + 0.136423 UTP + 0.00394668 FAD + 0.145888 L-Methionine + 0.00394668 S-Adenosyl-L-methionine + 0.00394668 CoA + 0.204842 L-Serine + 0.487625 L-Alanine + 0.203372 GTP + 0.228824 L-Aspartate + 0.581552 Glycine + 0.325749 L-Lysine + 0.00394668 GSH + 0.00729445 Sulfate + 0.00394668 Riboflavin + 0.280784 L-Arginine + 0.126318 CTP + 0.209839 L-Proline + 0.0539585 L-Tryptophan + 0.175865 L-Phenylalanine + 0.130899 L-Tyrosine + 0.240815 L-Threonine + 0.0869331 L-Cysteine + 0.00394668 Tetrahydrofolate + 0.00394668 10-Formyltetrahydrofolate + 0.427671 L-Leucine + 0.0246833 dATP + 0.00394668 Putrescine + 0.0899308 L-Histidine + 0.401691 L-Valine + 0.0254861 dGTP + 0.0246833 TTP + 0.275788 L-Isoleucine + 0.0254861 dCTP + 0.00394668 Siroheme + 0.00729445 Fe2+ + 0.00729445 Mg + 0.00729445 Co2+ + 0.013799 Bactoprenyl diphosphate + 0.00394668 Heme + 0.00729445 Mn2+ + 0.00729445 Zn2+ + 0.00394668 Spermidine + 0.00729445 fe3 + 0.00394668 ACP + 0.00729445 Ca2+ + 0.00729445 Cu2+ + 0.00729445 K+ + 0.00394668 5-Methyltetrahydrofolate + 0.228824 L-Asparagine + 0.00729445 Cl- + 0.00394668 Calomide + 0.00394668 Pyridoxal phosphate + 0.0104044 Phosphatidylglycerol dioctadecanoyl + 0.0104044 Stearoylcardiolipin (B. subtilis) + 0.0104044 Diisoheptadecanoylphosphatidylglycerol + 0.0104044 Isoheptadecanoylcardiolipin (B. subtilis) + 0.0104044 Dianteisoheptadecanoylphosphatidylglycerol + 0.0104044 Anteisoheptadecanoylcardiolipin (B. subtilis) + 0.0104044 phosphatidylethanolamine dioctadecanoyl + 0.0104044 Dianteisoheptadecanoylphosphatidylethanolamine + 0.0104044 Diisoheptadecanoylphosphatidylethanolamine + 0.013799 core oligosaccharide lipid A + 0.013799 Peptidoglycan polymer (n subunits) => 0.731928 PPi + 39.9927 Phosphate + 40 H+ + 40 ADP + 0.00394668 Cobinamide + 0.013799 Peptidoglycan polymer (n-1 subunits) + 0.00394668 apo-ACP + 0.00394668 Dimethylbenzimidazole + Biomass